Starch and sucrose metabolism in Gardnerella vaginalis
Subsystem of 2702.165 (emmamglass/bacterialvaginosis_interactions), a genome-scale metabolic model of Gardnerella vaginalis. It holds 9 reactions and 14 genes.
The model file names no subsystems; reactions are grouped by the subsystem or pathway that their identifiers have in BiGG, VMH, KEGG or MetaCyc, so a group may be only a fragment of its pathway.
Identifiers like gvg:HMPREF0421_21288 are KEGG genes, often of other species, which seem to stand in for this genome's matching genes.

- Amylose + Glucose-1-phosphate ⇌ Starch + Phosphate in the cytosol. 1,4-alpha-D-Glucan:orthophosphate alpha-D-glucosyltransferase (EC 2.4.1.1), encoded by gvg:HMPREF0421_21288 or thf:MA03_05655 or gva:HMPREF0424_0610 or gvg:HMPREF0421_20237 or cpf:CPF_1087 or gvh:HMPREF9231_0024 or gvg:HMPREF0421_21227 or gvh:HMPREF9231_1311.
- Brachiose + H2O ⇌ beta-D-Glucose + ALPHA-D-GLUCOSE in the cytosol. Isomaltose 6-alpha-D-glucanohydrolase (EC 3.2.1.10), encoded by gvh:HMPREF9231_0082.
- CELB + H2O ⇌ 2 beta-D-Glucose in the cytosol. Cellobiose Glucohydrolase (EC 3.2.1.21), encoded by now:GBF35_11770.
- Maltose + H2O ⇌ 2 ALPHA-D-GLUCOSE in the cytosol. maltose glucohydrolase (EC 3.2.1.20), encoded by gwc:GWCH70_0704.
- H2O + Sucrose ⇌ FRUCTOSE + ALPHA-D-GLUCOSE in the cytosol. R06088 (EC 3.2.1.20, 3.2.1.26, 3.2.1.48), encoded by gwc:GWCH70_0704.
- ATP + FRUCTOSE ⇌ ADP + H+ + 6-O-phosphonato-beta-D-fructofuranose in the cytosol. Hexokinase (EC 2.7.1.1, 2.7.1.4), encoded by gvh:HMPREF9231_0350.
- beta-D-Glucose 1-phosphate ⇌ beta-D-Glucose 6-phosphate in the cytosol. beta-D-Glucose 1-phosphate 1,6-phosphomutase (EC 5.4.2.6), encoded by aarg:Aargi30884_05980.
- Maltose ⇌ TRHL in the cytosol. Maltose alpha-D-glucosylmutase (EC 5.4.99.16), encoded by gvg:HMPREF0421_20243.
- D-Glucoside + H2O ⇌ ROH + D-Glucose in the cytosol. D-Glucoside glucohydrolase (EC 3.2.1.21), encoded by now:GBF35_11770.

Genes: gvg:HMPREF0421_21288, thf:MA03_05655, gva:HMPREF0424_0610, gvg:HMPREF0421_20237, cpf:CPF_1087, gvh:HMPREF9231_0024, gvg:HMPREF0421_21227, gvh:HMPREF9231_1311, gvh:HMPREF9231_0082, aarg:Aargi30884_05980, gwc:GWCH70_0704, gvg:HMPREF0421_20243, gvh:HMPREF9231_0350, now:GBF35_11770